NADH repair in Ectocarpus
Subsystem of 16bestgem Ectocarpus sp7, a genome-scale metabolic model of Ectocarpus. It holds 4 reactions and 7 genes.

1. RXN-12753
   NADH + H2O → (S)-NADHX  (cytosol)

2. (6S)-beta-6-Hydroxy-1,4,5,6-tetrahydronicotinamide-adenine-
   ATP + (S)-NADHX → H+ + phosphate + NADH + ADP  (cytosol)
   Genes: Ec_06_007120_1

3. RXN-12754
   NADH + H2O → (R)-NADHX  (cytosol)

4. (6R)-6beta-hydroxy-1,4,5,6-tetrahydronicotinamide-adenine-dinucleotide 6-epimerase
   (R)-NADHX → (S)-NADHX  (cytosol)
   Genes: (Ec_27_001750_1) or (Ec_11_005000_2 and Ec_11_005000_3 and Ec_11_005000_1) or (Ec_10_006030_1 and Ec_01_000340_1) or (Ec_01_000340_1)